AGORA 1.03 Plesiomonas shigelloides 302-73: Urea cycle
Organism: Plesiomonas shigelloides 302-73
7 reactions and 9 genes.

- Acetyl-CoA + L-glutamate(1-) → N-acetyl-L-glutamate(2-) + Coenzyme A + proton in the cytosol. N-acetylglutamate synthase (EC 2.3.1.1), encoded by 1315976.3.peg.2707.
- N(2)-acetyl-L-ornithine + Water ⇌ acetate + Ornithine in the cytosol. Acetylornithine deacetylase, reversible, encoded by g.31988.CDS.1527 or (g.31988.CDS.2416 or g.31988.CDS.879).
- Carbamoyl phosphate + Ornithine ⇌ L-citrulline + proton + hydrogenphosphate in the cytosol. ornithine carbamoyltransferase (EC 2.1.3.3), encoded by g.31988.CDS.3.
- proton + Ornithine → carbon dioxide + Putrescine in the cytosol. Ornithine Decarboxylase (EC 4.1.1.17), encoded by g.31988.CDS.2321 or g.31988.CDS.3210.
- 2-acetamido-5-oxopentanoate + Nicotinamide adenine dinucleotide phosphate + hydrogenphosphate ⇌ N-acetyl-L-gamma-glutamyl phosphate(3-) + proton + Nicotinamide adenine dinucleotide phosphate - reduced in the cytosol. N-acetyl-g-glutamyl-phosphate reductase (EC 1.2.1.38), encoded by 1315976.3.peg.3121.
- L-argininium(1+) + Water → Ornithine + Urea in the cytosol. Arginase (EC 3.5.3.1), encoded by g.31988.CDS.1804.
- L-Glutamate 5-semialdehyde → 1-Pyrroline-5-carboxylate + Water + proton in the cytosol. L-Glutamate 5-Semialdehyde Dehydratase (Spontaneous), encoded by unknown gene.